Escherichia_28 (cgj-tang/MAMBO_MCMC_run): Terpenoid backbone biosynthesis
Organism: an organism or community that the file does not name
12 reactions and 5 genes.
The model file names no subsystems; reactions are grouped by the subsystem or pathway that their identifiers have in BiGG, VMH, KEGG or MetaCyc, so a group may be only a fragment of its pathway.

1. isopentenyl-diphosphate:NAD(P)+ oxidoreductase (rxn04113_c0), EC 1.17.1.2
   NADPH + H+ + 1-Hydroxy-2-methyl-2-butenyl 4-diphosphate -> H2O + NADP + Isopentenyldiphosphate  (cytosol_0)
   Genes: kb|g.3201.peg.307

2. Isopentenyl-diphosphate delta3-delta2-isomerase (rxn00830_c0), EC 5.3.3.2
   Isopentenyldiphosphate <-> DMAPP  (cytosol_0)
   Genes: kb|g.3201.peg.4093

3. Dimethylallyl-diphosphate:isopentenyl-diphosphate (rxn01213_c0), EC 2.5.1.1
   Isopentenyldiphosphate + DMAPP -> PPi + Geranyldiphosphate  (cytosol_0)
   Genes: unknown gene

4. Geranyl-diphosphate:isopentenyl-diphosphate geranyltrans-transferase (rxn01466_c0), EC 2.5.1.10
   Isopentenyldiphosphate + Geranyldiphosphate -> PPi + Farnesyldiphosphate  (cytosol_0)
   Genes: unknown gene

5. Undecaprenyl diphosphate synthase (rxn09345_c0), EC 2.5.1.31
   8 Isopentenyldiphosphate + Farnesyldiphosphate -> 8 PPi + Bactoprenyl diphosphate  (cytosol_0)
   Genes: unknown gene

6. dimethyallyl diphosphate:NADP+ oxidoreductase (rxn04996_c0), EC 1.17.1.2
   NADPH + H+ + 1-Hydroxy-2-methyl-2-butenyl 4-diphosphate -> H2O + NADP + DMAPP  (cytosol_0)
   Genes: kb|g.3201.peg.307

7. 1-Deoxy-D-xylulose-5-phosphate isomeroreductase (rxn03958_c0), EC 1.1.1.267
   NADP + 2-C-methyl-D-erythritol4-phosphate <-> NADPH + H+ + 1-deoxy-D-xylulose5-phosphate  (cytosol_0)
   Genes: kb|g.3201.peg.3455

8. 1-hydroxy-2-methyl-2-(E)-butenyl 4-diphosphate reductase (ipdp) (rxn08756_c0), EC 1.17.1.2
   NADH + H+ + 1-Hydroxy-2-methyl-2-butenyl 4-diphosphate -> H2O + NAD + Isopentenyldiphosphate  (cytosol_0)
   Genes: kb|g.3201.peg.307

9. 1-hydroxy-2-methyl-2-(E)-butenyl 4-diphosphate reductase (dmpp) (rxn08352_c0), EC 1.17.1.2
   NADH + H+ + 1-Hydroxy-2-methyl-2-butenyl 4-diphosphate -> H2O + NAD + DMAPP  (cytosol_0)
   Genes: kb|g.3201.peg.307

10. CTP: 2-C-Methyl-D-erythritol 4-phosphate cytidylyltransferase (rxn03907_c0), EC 2.7.7.60
   CTP + 2-C-methyl-D-erythritol4-phosphate <-> PPi + 4--cytidine5-diphospho-2-C-methyl-D-erythritol  (cytosol_0)
   Genes: kb|g.3201.peg.4758

11. ATP: 4-(Cytidine 5'-diphospho)-2-C-methyl-D-erythritol (rxn03908_c0), EC 2.7.1.148
   ATP + 4--cytidine5-diphospho-2-C-methyl-D-erythritol -> ADP + 2-phospho-4--cytidine5-diphospho-2-C-methyl-D-erythritol  (cytosol_0)
   Genes: unknown gene

12. 2-Phospho-4-(cytidine 5'-diphospho)-2-C-methyl-D-erythritol (rxn03910_c0), EC 4.6.1.12
   2-phospho-4--cytidine5-diphospho-2-C-methyl-D-erythritol <-> CMP + 2-C-methyl-D-erythritol2-4-cyclodiphosphate  (cytosol_0)
   Genes: kb|g.3201.peg.4109

Genes: kb|g.3201.peg.4109, kb|g.3201.peg.307, kb|g.3201.peg.3455, kb|g.3201.peg.4093, kb|g.3201.peg.4758